C_beijerinckii_13821 (DriesClose/Validation-PaRMMoSaHN): pentose phosphate pathway (oxidative branch) I
Organism: an organism or community that the file does not name
4 reactions and 1 gene.

1. D-glucose-6-phosphate:NADP+ 1-oxidoreductase (rxn00604_c0), EC 1.1.1.49
   NADP + D-glucose-6-phosphate <-> H+ + NADPH + 6-phospho-D-glucono-1-5-lactone  (cytosol)

2. 6-Phospho-D-glucono-1,5-lactone lactonohydrolase (rxn01476_c0), EC 3.1.1.31
   H2O + 6-phospho-D-glucono-1-5-lactone -> H+ + 6-Phospho-D-gluconate  (cytosol)
   Genes: EGBHEG_20085

3. beta-D-Glucose-6-phosphate:NADP+ 1-oxoreductase (rxn01975_c0), EC 1.1.1.49
   NADP + beta-D-Glucose 6-phosphate <-> H+ + NADPH + 6-phospho-D-glucono-1-5-lactone  (cytosol)

4. D-glucose-6-phosphate:NADP+ 1-oxidoreductase (rxn15072_c0), EC 1.1.1.49
   NADP + 6-O-phosphonato-alpha-D-glucopyranose <-> H+ + NADPH + 6-phospho-D-glucono-1-5-lactone  (cytosol)